Microbial metabolism in diverse environments - Marivirga tractuosa (part 2 of 2)
KEGG pathway mtt01120
Organism: Marivirga tractuosa (Prokaryotes > Bacteria > Bacteroidota > Marivirga)
Projected from a reference pathway through KEGG orthologs, so not all of it need apply to this organism.

## Further reactions
Fumarate + Acetoacetate <=> 4-Fumarylacetoacetate. Acetoacetate + Fumarate <=> 4-Fumarylacetoacetate + H2O (R01364, EC 3.7.1.2). Catalysed by fumarylacetoacetase: Ftrac_0820.
(S)-Malate <=> Glyoxylate. (S)-Malate + CoA <=> Acetyl-CoA + H2O + Glyoxylate (R00472, EC 2.3.3.9). Catalysed by malate synthase: Ftrac_3652.
Pyruvate <=> Phosphoenolpyruvate. ATP + Pyruvate <=> ADP + Phosphoenolpyruvate (R00200, EC 2.7.1.40). Catalysed by pyruvate kinase: Ftrac_1175.
Pyruvate <=> Acetyl-CoA. Pyruvate + CoA + NAD+ <=> Acetyl-CoA + CO2 + NADH + H+ (R00209, EC 1.2.1.104). Catalysed by pyruvate dehydrogenase E1 component subunit alpha: Ftrac_2510; pyruvate dehydrogenase E1 component subunit beta: Ftrac_0884; dihydrolipoyl dehydrogenase: Ftrac_0194, Ftrac_1733, Ftrac_3319; pyruvate dehydrogenase E2 component (dihydrolipoyllysine-residue acetyltransferase): Ftrac_0743.
Succinate semialdehyde <=> Succinate. Succinate semialdehyde + NAD+ + H2O <=> Succinate + NADH + H+ (R00713, EC 1.2.1.16). Catalysed by succinate-semialdehyde dehydrogenase / glutarate-semialdehyde dehydrogenase: Ftrac_0609.
Succinate semialdehyde <=> Succinate. Succinate semialdehyde + NADP+ + H2O <=> Succinate + NADPH + H+ (R00714, EC 1.2.1.16, 1.2.1.79). Catalysed by succinate-semialdehyde dehydrogenase / glutarate-semialdehyde dehydrogenase: Ftrac_0609.
(S)-3-Hydroxybutanoyl-CoA <=> Acetoacetyl-CoA. (S)-3-Hydroxybutanoyl-CoA + NADP+ <=> Acetoacetyl-CoA + NADPH + H+ (R01976, EC 1.1.1.157). Catalysed by 3-hydroxybutyryl-CoA dehydrogenase: Ftrac_0559, Ftrac_2235, Ftrac_2391.
L-Glutamate <=> L-Glutamine. 2 L-Glutamate + NADP+ <=> L-Glutamine + 2-Oxoglutarate + NADPH + H+ (R00114, EC 1.4.1.13). Catalysed by glutamate synthase (NADPH) large chain: Ftrac_2525; glutamate synthase (NADPH) small chain: Ftrac_2524.
L-Glutamate <=> 2-Oxoglutarate. L-Glutamate + NAD+ + H2O <=> 2-Oxoglutarate + Ammonia + NADH + H+ (R00243, EC 1.4.1.3). Catalysed by glutamate dehydrogenase (NAD(P)+): Ftrac_2236, Ftrac_2764.
2-Oxoglutarate <=> Succinyl-CoA. 2-Oxoglutarate + CoA + NAD+ <=> Succinyl-CoA + CO2 + NADH + H+ (R08549, EC 1.2.1.105). Catalysed by 2-oxoglutarate dehydrogenase E1 component: Ftrac_1731; dihydrolipoyl dehydrogenase: Ftrac_0194, Ftrac_1733, Ftrac_3319; 2-oxoglutarate dehydrogenase E2 component (dihydrolipoamide succinyltransferase): Ftrac_0524, Ftrac_1732.
L-Glutamate <=> L-Glutamyl-tRNA(Glu). tRNA(Glu) + L-Glutamate + ATP <=> L-Glutamyl-tRNA(Glu) + Diphosphate + AMP (R05578, EC 6.1.1.17). Catalysed by glutamyl-tRNA synthetase: Ftrac_2517.
L-Glutamyl-tRNA(Glu) <=> (S)-4-Amino-5-oxopentanoate. L-Glutamyl-tRNA(Glu) + NADPH + H+ <=> (S)-4-Amino-5-oxopentanoate + tRNA(Glu) + NADP+ (R04109, EC 1.2.1.70). Catalysed by glutamyl-tRNA reductase: Ftrac_2957.
(S)-4-Amino-5-oxopentanoate <=> 5-Aminolevulinate. 5-Aminolevulinate <=> (S)-4-Amino-5-oxopentanoate (R02272, EC 5.4.3.8). Catalysed by glutamate-1-semialdehyde 2,1-aminomutase: Ftrac_3643.
5-Aminolevulinate <=> Porphobilinogen. 2 5-Aminolevulinate <=> Porphobilinogen + 2 H2O (R00036, EC 4.2.1.24). Catalysed by porphobilinogen synthase: Ftrac_1606.
Porphobilinogen <=> Hydroxymethylbilane. 4 Porphobilinogen + H2O <=> Hydroxymethylbilane + 4 Ammonia (R00084, EC 2.5.1.61). Catalysed by hydroxymethylbilane synthase: Ftrac_2767.
Hydroxymethylbilane <=> Uroporphyrinogen III. Hydroxymethylbilane <=> Uroporphyrinogen III + H2O (R03165, EC 4.2.1.75). Catalysed by uroporphyrinogen-III synthase: Ftrac_2554.
Uroporphyrinogen III <=> Precorrin 2. 2 S-Adenosyl-L-methionine + Uroporphyrinogen III <=> 2 S-Adenosyl-L-homocysteine + Precorrin 2 (R03194, EC 2.1.1.107). Catalysed by uroporphyrin-III C-methyltransferase: Ftrac_2989.
Isocitrate <=> Glyoxylate. Isocitrate <=> Succinate + Glyoxylate (R00479, EC 4.1.3.1). Catalysed by isocitrate/methylisocitrate lyase: Ftrac_3651.
3-Phospho-D-glycerate <=> 3-Phosphonooxypyruvate. 3-Phospho-D-glycerate + NAD+ <=> 3-Phosphonooxypyruvate + NADH + H+ (R01513, EC 1.1.1.95). Catalysed by D-3-phosphoglycerate dehydrogenase / 2-oxoglutarate reductase: Ftrac_0702, Ftrac_3193.
Glycerone phosphate <=> Methylglyoxal. Glycerone phosphate <=> Methylglyoxal + Orthophosphate (R01016, EC 4.2.3.3). Catalysed by methylglyoxal synthase: Ftrac_0851.
D-Ribose 5-phosphate <=> 5-Phospho-alpha-D-ribose 1-diphosphate. ATP + D-Ribose 5-phosphate <=> AMP + 5-Phospho-alpha-D-ribose 1-diphosphate (R01049, EC 2.7.6.1). Catalysed by ribose-phosphate pyrophosphokinase: Ftrac_0551, Ftrac_2070, Ftrac_2682.
L-Serine <=> O-Acetyl-L-serine. L-Serine + Acetyl-CoA <=> O-Acetyl-L-serine + CoA (R00586, EC 2.3.1.30). Catalysed by serine O-acetyltransferase: Ftrac_0044.
L-Serine <=> 5,10-Methylenetetrahydromethanopterin. L-Serine + 5,6,7,8-Tetrahydromethanopterin <=> 5,10-Methylenetetrahydromethanopterin + Glycine + H2O (R09099, EC 2.1.2.1). Catalysed by glycine hydroxymethyltransferase: Ftrac_3134.
2-Phospho-D-glycerate <=> 3-Phospho-D-glycerate (R01518, EC 5.4.2.12). Catalysed by 2,3-bisphosphoglycerate-independent phosphoglycerate mutase: Ftrac_2141.
alpha-D-Glucose 6-phosphate <=> beta-D-Fructose 6-phosphate (R02740, EC 5.3.1.9). Catalysed by glucose-6-phosphate isomerase: Ftrac_1078; glucose/mannose-6-phosphate isomerase: Ftrac_0794.
Homogentisate <=> 4-Maleylacetoacetate. Homogentisate + Oxygen <=> 4-Maleylacetoacetate (R02519, EC 1.13.11.5). Catalysed by homogentisate 1,2-dioxygenase: Ftrac_0005.
2,3-Dihydroxytoluene <=> 2-Hydroxy-6-keto-2,4-heptadienoate. 2,3-Dihydroxytoluene + Oxygen <=> 2-Hydroxy-6-keto-2,4-heptadienoate (R04089, EC 1.13.11.2). Catalysed by catechol 2,3-dioxygenase: Ftrac_1810.
Methylamine <=> N-Methyl-L-glutamate. Methylamine + L-Glutamate <=> Ammonia + N-Methyl-L-glutamate (R01586, EC 2.1.1.21). Catalysed by methylamine---glutamate N-methyltransferase subunit C: Ftrac_2339.
L-Aspartate 4-semialdehyde <=> (2S,4S)-4-Hydroxy-2,3,4,5-tetrahydrodipicolinate. L-Aspartate 4-semialdehyde + Pyruvate <=> (2S,4S)-4-Hydroxy-2,3,4,5-tetrahydrodipicolinate + H2O (R10147, EC 4.3.3.7). Catalysed by 4-hydroxy-tetrahydrodipicolinate synthase: Ftrac_0816.
3-Hydroxypimeloyl-CoA <=> 3-Oxopimeloyl-CoA. 3-Hydroxypimeloyl-CoA + NAD+ <=> 3-Oxopimeloyl-CoA + NADH + H+ (R05305, EC 1.1.1.35). Catalysed by 3-hydroxyacyl-CoA dehydrogenase: Ftrac_1686.
3-Oxopimeloyl-CoA <=> Glutaryl-CoA. 3-Oxopimeloyl-CoA + CoA <=> Glutaryl-CoA + Acetyl-CoA (R05586, EC 2.3.1.16). Catalysed by acetyl-CoA acyltransferase: Ftrac_1684.
Ammonia <=> L-Glutamine. ATP + L-Glutamate + Ammonia <=> ADP + Orthophosphate + L-Glutamine (R00253, EC 6.3.1.2). Catalysed by glutamine synthetase: Ftrac_0061.
Acrylic acid <=> Acrylamide. Acrylic acid + Ammonia <=> Acrylamide + H2O (R05551, EC 3.5.1.4). Catalysed by amidase: Ftrac_0914.
3'-Phosphoadenylyl sulfate <=> Adenylyl sulfate. 3'-Phosphoadenylyl sulfate + H2O <=> Adenylyl sulfate + Orthophosphate (R00508, EC 3.1.3.7). Catalysed by 3'(2'), 5'-bisphosphate nucleotidase: Ftrac_2433; bifunctional oligoribonuclease and PAP phosphatase NrnA: Ftrac_2530.
O-Succinyl-L-homoserine + Hydrogen sulfide <=> L-Homocysteine + Succinate (R01288, EC 2.5.1.-). Catalysed by O-succinylhomoserine sulfhydrylase: Ftrac_2987.
Thiosulfate <=> Sulfite. Thiosulfate + Cyanide ion <=> Sulfite + Thiocyanate (R01931, EC 2.8.1.1). Catalysed by thiosulfate sulfurtransferase: Ftrac_3460, Ftrac_3461.
UDP-glucose <=> UDP-glucuronate. UDP-glucose + H2O + 2 NAD+ <=> UDP-glucuronate + 2 NADH + 2 H+ (R00286, EC 1.1.1.22). Catalysed by UDPglucose 6-dehydrogenase: Ftrac_1465, Ftrac_2666.
Ethanol <=> Acetaldehyde. Ethanol + NADP+ <=> Acetaldehyde + NADPH + H+ (R00746, EC 1.1.1.2). Catalysed by alcohol dehydrogenase (NADP+): Ftrac_3685.
D-Fructose 1-phosphate <=> Glycerone phosphate. D-Fructose 1-phosphate <=> Glycerone phosphate + D-Glyceraldehyde (R02568, EC 4.1.2.13). Catalysed by fructose-bisphosphate aldolase, class II: Ftrac_0728; fructose-bisphosphate aldolase, class I: Ftrac_2063.
D-Glucose 1-phosphate <=> alpha-D-Glucose. D-Glucose 1-phosphate + H2O <=> alpha-D-Glucose + Orthophosphate (R00947, EC 3.1.3.10). Catalysed by glucose-1-phosphatase: Ftrac_1436.
D-Glucono-1,5-lactone <=> D-Gluconic acid. D-Glucono-1,5-lactone + H2O <=> D-Gluconic acid (R01519, EC 3.1.1.17). Catalysed by gluconolactonase: Ftrac_2514.
beta-D-Glucose <=> beta-D-Glucose 6-phosphate. ATP + beta-D-Glucose <=> ADP + beta-D-Glucose 6-phosphate (R01600, EC 2.7.1.2). Catalysed by glucokinase: Ftrac_3085.
beta-D-Glucose <=> beta-D-Glucose 6-phosphate. Polyphosphate + beta-D-Glucose <=> Polyphosphate + beta-D-Glucose 6-phosphate (R02187, EC 2.7.1.63). Catalysed by polyphosphate glucokinase: Ftrac_3268.
alpha-D-Glucose <=> alpha-D-Glucose 6-phosphate. ATP + alpha-D-Glucose <=> ADP + alpha-D-Glucose 6-phosphate (R01786, EC 2.7.1.2). Catalysed by glucokinase: Ftrac_3085.
alpha-D-Glucose <=> alpha-D-Glucose 6-phosphate. Polyphosphate + alpha-D-Glucose <=> Polyphosphate + alpha-D-Glucose 6-phosphate (R02189, EC 2.7.1.63). Catalysed by polyphosphate glucokinase: Ftrac_3268.
D-Glucose 1-phosphate <=> alpha-D-Glucose 6-phosphate (R00959, EC 5.4.2.2). Catalysed by phosphoglucomutase: Ftrac_0765.
Cholesterol <=> Cholest-4-en-3-one. Cholesterol + Oxygen <=> Cholest-4-en-3-one + Hydrogen peroxide (R01459, EC 1.1.3.6). Catalysed by cholesterol oxidase: Ftrac_1591.
Pyridoxamine <=> Pyridoxal. Pyridoxamine + H2O + Oxygen <=> Pyridoxal + Ammonia + Hydrogen peroxide (R01710, EC 1.4.3.5). Catalysed by pyridoxamine 5'-phosphate oxidase: Ftrac_0220, Ftrac_0350.
Pyridoxine <=> Pyridoxal. Pyridoxine + Oxygen <=> Pyridoxal + Hydrogen peroxide (R01711, EC 1.4.3.5). Catalysed by pyridoxamine 5'-phosphate oxidase: Ftrac_0220, Ftrac_0350.
L-Homoserine <=> O-Phospho-L-homoserine. ATP + L-Homoserine <=> ADP + O-Phospho-L-homoserine (R01771, EC 2.7.1.39). Catalysed by homoserine kinase: Ftrac_2863.
O-Phospho-L-homoserine <=> L-Threonine. O-Phospho-L-homoserine + H2O <=> L-Threonine + Orthophosphate (R01466, EC 4.2.3.1). Catalysed by threonine synthase: Ftrac_2864.
L-Threonine <=> Glycine. L-Threonine <=> Glycine + Acetaldehyde (R00751, EC 4.1.2.48). Catalysed by threonine aldolase: Ftrac_2807.
L-Homoserine <=> L-Aspartate 4-semialdehyde. L-Homoserine + NAD+ <=> L-Aspartate 4-semialdehyde + NADH + H+ (R01773, EC 1.1.1.3). Catalysed by homoserine dehydrogenase: Ftrac_1141; bifunctional aspartokinase / homoserine dehydrogenase 1: Ftrac_2862.
L-Homoserine <=> L-Aspartate 4-semialdehyde. L-Homoserine + NADP+ <=> L-Aspartate 4-semialdehyde + NADPH + H+ (R01775, EC 1.1.1.3). Catalysed by homoserine dehydrogenase: Ftrac_1141; bifunctional aspartokinase / homoserine dehydrogenase 1: Ftrac_2862.
L-Homoserine <=> O-Succinyl-L-homoserine. Succinyl-CoA + L-Homoserine <=> CoA + O-Succinyl-L-homoserine (R01777, EC 2.3.1.46). Catalysed by homoserine O-acetyltransferase/O-succinyltransferase: Ftrac_1142.
epsilon-Caprolactone <=> 6-Hydroxyhexanoic acid. epsilon-Caprolactone + H2O <=> 6-Hydroxyhexanoic acid (R03751, EC 3.1.1.17). Catalysed by gluconolactonase: Ftrac_2514.
6-Hydroxyhexanoic acid <=> Adipate semialdehyde. 6-Hydroxyhexanoic acid + NADP+ <=> Adipate semialdehyde + NADPH + H+ (R05231, EC 1.1.1.2). Catalysed by alcohol dehydrogenase (NADP+): Ftrac_3685.
LL-2,6-Diaminoheptanedioate <=> meso-2,6-Diaminoheptanedioate (R02735, EC 5.1.1.7). Catalysed by diaminopimelate epimerase: Ftrac_1759.
meso-2,6-Diaminoheptanedioate <=> L-Lysine. meso-2,6-Diaminoheptanedioate <=> L-Lysine + CO2 (R00451, EC 4.1.1.20). Catalysed by diaminopimelate decarboxylase: Ftrac_2161.
D-Allose 6-phosphate <=> D-Allulose 6-phosphate (R09030, EC 5.3.1.6). Catalysed by ribose 5-phosphate isomerase B: Ftrac_2617.
3-Hydroxy-3-(4-methylpent-3-en-1-yl)glutaryl-CoA <=> 7-Methyl-3-oxo-6-octenoyl-CoA. 3-Hydroxy-3-(4-methylpent-3-en-1-yl)glutaryl-CoA <=> 7-Methyl-3-oxo-6-octenoyl-CoA + Acetate (R08090, EC 4.1.3.4). Catalysed by hydroxymethylglutaryl-CoA lyase: Ftrac_0896.
7-Methyl-3-oxo-6-octenoyl-CoA <=> 5-Methylhex-4-enoyl-CoA + Acetyl-CoA. 7-Methyl-3-oxo-6-octenoyl-CoA + CoA <=> 5-Methylhex-4-enoyl-CoA + Acetyl-CoA (R08091, EC 2.3.1.16). Catalysed by acetyl-CoA acyltransferase: Ftrac_1684.
(2E)-5-Methylhexa-2,4-dienoyl-CoA <=> 3-Hydroxy-5-methylhex-4-enoyl-CoA. (2E)-5-Methylhexa-2,4-dienoyl-CoA + H2O <=> 3-Hydroxy-5-methylhex-4-enoyl-CoA (R08093, EC 4.2.1.17). Catalysed by enoyl-CoA hydratase: Ftrac_3721.
5-Methyl-3-oxo-4-hexenoyl-CoA <=> 3-Methylcrotonyl-CoA. 5-Methyl-3-oxo-4-hexenoyl-CoA + CoA <=> 3-Methylcrotonyl-CoA + Acetyl-CoA (R08095, EC 2.3.1.16). Catalysed by acetyl-CoA acyltransferase: Ftrac_1684.
O-Phospho-L-serine <=> 3-Phosphonooxypyruvate. O-Phospho-L-serine + 2-Oxoglutarate <=> 3-Phosphonooxypyruvate + L-Glutamate (R04173, EC 2.6.1.52). Catalysed by phosphoserine aminotransferase: Ftrac_1082, Ftrac_3722.
2,3,4,5-Tetrahydrodipicolinate <=> (2S,4S)-4-Hydroxy-2,3,4,5-tetrahydrodipicolinate. 2,3,4,5-Tetrahydrodipicolinate + NAD+ + H2O <=> (2S,4S)-4-Hydroxy-2,3,4,5-tetrahydrodipicolinate + NADH + H+ (R04198, EC 1.17.1.8). Catalysed by 4-hydroxy-tetrahydrodipicolinate reductase: Ftrac_3752.
2,3,4,5-Tetrahydrodipicolinate <=> (2S,4S)-4-Hydroxy-2,3,4,5-tetrahydrodipicolinate. 2,3,4,5-Tetrahydrodipicolinate + NADP+ + H2O <=> (2S,4S)-4-Hydroxy-2,3,4,5-tetrahydrodipicolinate + NADPH + H+ (R04199, EC 1.17.1.8). Catalysed by 4-hydroxy-tetrahydrodipicolinate reductase: Ftrac_3752.
Protoanemonin <=> cis-Acetylacrylate. Protoanemonin + H2O <=> cis-Acetylacrylate (R05510, EC 3.1.1.45). Catalysed by carboxymethylenebutenolidase: Ftrac_0187.
2,3,4,5-Tetrahydrodipicolinate <=> N-Succinyl-2-L-amino-6-oxoheptanedioate. Succinyl-CoA + 2,3,4,5-Tetrahydrodipicolinate + H2O <=> CoA + N-Succinyl-2-L-amino-6-oxoheptanedioate (R04365, EC 2.3.1.117). Catalysed by 2,3,4,5-tetrahydropyridine-2,6-dicarboxylate N-succinyltransferase: Ftrac_0688.
cis-4-Carboxymethylenebut-2-en-4-olide <=> 2-Maleylacetate. cis-4-Carboxymethylenebut-2-en-4-olide + H2O <=> 2-Maleylacetate (R03893, EC 3.1.1.45). Catalysed by carboxymethylenebutenolidase: Ftrac_0187.
3-Sulfocatechol <=> 2-Hydroxymuconate. 3-Sulfocatechol + Oxygen + H2O <=> 2-Hydroxymuconate + Sulfite (R07795, EC 1.13.11.2). Catalysed by catechol 2,3-dioxygenase: Ftrac_1810.
Chloroacetaldehyde <=> Chloroacetic acid. Chloroacetaldehyde + NAD+ + H2O <=> Chloroacetic acid + NADH + H+ (R05286, EC 1.2.1.3). Catalysed by aldehyde dehydrogenase (NAD+): Ftrac_2230.
trans-3-Chloroallyl aldehyde <=> trans-3-Chloroacrylic acid. trans-3-Chloroallyl aldehyde + H2O <=> trans-3-Chloroacrylic acid + 2 H+ (R05237, EC 1.2.1.3). Catalysed by aldehyde dehydrogenase (NAD+): Ftrac_2230.
cis-3-Chloroallyl aldehyde <=> cis-3-Chloroacrylic acid. cis-3-Chloroallyl aldehyde + H2O <=> cis-3-Chloroacrylic acid + 2 H+ (R05238, EC 1.2.1.3). Catalysed by aldehyde dehydrogenase (NAD+): Ftrac_2230.
3-Vinylcatechol <=> 2-Hydroxy-6-oxoocta-2,4,7-trienoate. 3-Vinylcatechol + Oxygen <=> 2-Hydroxy-6-oxoocta-2,4,7-trienoate (R05404, EC 1.13.11.2). Catalysed by catechol 2,3-dioxygenase: Ftrac_1810.
Benzoylacetyl-CoA <=> Benzoyl-CoA. Benzoylacetyl-CoA + CoA <=> Benzoyl-CoA + Acetyl-CoA (R05506, EC 2.3.1.16). Catalysed by acetyl-CoA acyltransferase: Ftrac_1684.
4-Chlorocatechol <=> 5-Chloro-2-hydroxymuconic semialdehyde. 4-Chlorocatechol + Oxygen <=> 5-Chloro-2-hydroxymuconic semialdehyde (R05406, EC 1.13.11.2). Catalysed by catechol 2,3-dioxygenase: Ftrac_1810.
cis-2-Chloro-4-carboxymethylenebut-2-en-1,4-olide <=> 2-Chloromaleylacetate. cis-2-Chloro-4-carboxymethylenebut-2-en-1,4-olide + H2O <=> 2-Chloromaleylacetate (R05511, EC 3.1.1.45). Catalysed by carboxymethylenebutenolidase: Ftrac_0187.
trans-4-Carboxymethylenebut-2-en-4-olide <=> 2-Maleylacetate. trans-4-Carboxymethylenebut-2-en-4-olide + H2O <=> 2-Maleylacetate (R06838, EC 3.1.1.45). Catalysed by carboxymethylenebutenolidase: Ftrac_0187.
2,5-Dichloro-carboxymethylenebut-2-en-4-olide <=> 2,5-Dichloro-4-oxohex-2-enedioate. 2,5-Dichloro-carboxymethylenebut-2-en-4-olide + H2O <=> 2,5-Dichloro-4-oxohex-2-enedioate (R06835, EC 3.1.1.45). Catalysed by carboxymethylenebutenolidase: Ftrac_0187.
2-Phenylacetamide <=> Phenylacetic acid. 2-Phenylacetamide + H2O <=> Phenylacetic acid + Ammonia (R02540, EC 3.5.1.4). Catalysed by amidase: Ftrac_0914.
Phenylacetonitrile <=> Phenylacetic acid. Phenylacetonitrile + 2 H2O <=> Phenylacetic acid + Ammonia (R07855, EC 3.5.5.1). Catalysed by nitrilase: Ftrac_1361.
Benzonitrile <=> Benzoate. Benzonitrile + 2 H2O <=> Benzoate + Ammonia (R05591, EC 3.5.5.1). Catalysed by nitrilase: Ftrac_1361.
Benzamide <=> Benzoate. Benzamide + H2O <=> Benzoate + Ammonia (R05590, EC 3.5.1.4). Catalysed by amidase: Ftrac_0914.
Trinitrotoluene <=> 4-Hydroxylamino-2,6-dinitrotoluene. Trinitrotoluene + 2 NADPH + 2 H+ <=> 4-Hydroxylamino-2,6-dinitrotoluene + 2 NADP+ + H2O (R08014, EC 1.-.-.-). Catalysed by N-ethylmaleimide reductase: Ftrac_1385.
Trinitrotoluene <=> 4-Hydroxylamino-2,6-dinitrotoluene. Trinitrotoluene + 2 NADH + 2 H+ <=> 4-Hydroxylamino-2,6-dinitrotoluene + 2 NAD+ + H2O (R08017, EC 1.-.-.-). Catalysed by N-ethylmaleimide reductase: Ftrac_1385.
Trinitrotoluene <=> 2-Hydroxylamino-4,6-dinitrotoluene. Trinitrotoluene + 2 NADH + 2 H+ <=> 2-Hydroxylamino-4,6-dinitrotoluene + 2 NAD+ + H2O (R08042, EC 1.-.-.-). Catalysed by N-ethylmaleimide reductase: Ftrac_1385.
5-Fluoromuconolactone <=> 2-Maleylacetate. 5-Fluoromuconolactone + H2O <=> 2-Maleylacetate + Hydrofluoric acid (R08120, EC 3.1.1.45). Catalysed by carboxymethylenebutenolidase: Ftrac_0187.
4-Fluoromuconolactone <=> 2-Maleylacetate. 4-Fluoromuconolactone + H2O <=> 2-Maleylacetate + Hydrofluoric acid (R08121, EC 3.1.1.45). Catalysed by carboxymethylenebutenolidase: Ftrac_0187.
2,3,5-Trichlorodienelactone <=> 2,3,5-Trichloromaleylacetate. 2,3,5-Trichlorodienelactone + H2O <=> 2,3,5-Trichloromaleylacetate (R09136, EC 3.1.1.45). Catalysed by carboxymethylenebutenolidase: Ftrac_0187.
3-Chloro-2-methyldienelactone <=> 3-Chloro-2-methylmaleylacetate. 3-Chloro-2-methyldienelactone + H2O <=> 3-Chloro-2-methylmaleylacetate (R09220, EC 3.1.1.45). Catalysed by carboxymethylenebutenolidase: Ftrac_0187.
2-Chloro-5-methyl-cis-dienelactone <=> 2-Chloro-5-methylmaleylacetate. 2-Chloro-5-methyl-cis-dienelactone + H2O <=> 2-Chloro-5-methylmaleylacetate (R09222, EC 3.1.1.45). Catalysed by carboxymethylenebutenolidase: Ftrac_0187.
3,24-Dioxocholest-4-en-26-oyl-CoA <=> 3-Oxochol-4-en-24-oyl-CoA. 3,24-Dioxocholest-4-en-26-oyl-CoA + CoA <=> 3-Oxochol-4-en-24-oyl-CoA + Propanoyl-CoA (R13467, EC 2.3.1.16). Catalysed by acetyl-CoA acyltransferase: Ftrac_1684.
3,22-Dioxochol-4-en-24-oyl-CoA <=> 3-Oxopregnene-20-carboxyl-CoA. 3,22-Dioxochol-4-en-24-oyl-CoA + CoA <=> 3-Oxopregnene-20-carboxyl-CoA + Acetyl-CoA (R13471, EC 2.3.1.16). Catalysed by acetyl-CoA acyltransferase: Ftrac_1684.
3-[(3aS,4S,5R,7aS)-5-Hydroxy-7a-methyl-1-oxooctahydro-1H-inden-4-yl]-3-oxopropanoyl-CoA <=> (3aS,4S,5R,7aS)-5-Hydroxy-7a-methyl-1-oxooctahydro-1H-indene-4-carboxyl-CoA + Acetyl-CoA. 3-[(3aS,4S,5R,7aS)-5-Hydroxy-7a-methyl-1-oxooctahydro-1H-inden-4-yl]-3-oxopropanoyl-CoA + CoA <=> (3aS,4S,5R,7aS)-5-Hydroxy-7a-methyl-1-oxooctahydro-1H-indene-4-carboxyl-CoA + Acetyl-CoA (R13479, EC 2.3.1.16). Catalysed by acetyl-CoA acyltransferase: Ftrac_1684.
9-Carboxy-6-methyl-3,7-dioxononanoyl-CoA <=> 7-Carboxy-4-methyl-5-oxoheptanoyl-CoA. 9-Carboxy-6-methyl-3,7-dioxononanoyl-CoA + CoA <=> 7-Carboxy-4-methyl-5-oxoheptanoyl-CoA + Acetyl-CoA (R13483, EC 2.3.1.16). Catalysed by acetyl-CoA acyltransferase: Ftrac_1684.

## Other genes on the map
Ftrac_1292: ferredoxin [K04755]
Ftrac_2247: ferredoxin [K04755]

## Modules complete in this genome
Pentose phosphate pathway, non-oxidative phase, fructose-6P => ribose-5P (M00007)
Assimilatory sulfate reduction, sulfate => H2S (M00176)
CAM (Crassulacean acid metabolism), dark (M00168)
